Cardiolipin Biosynthesis CL(13:0/a-13:0/18:0/24:0) (SMP0270499)

Organism: Mus musculus
Category: Metabolite Pathway / Metabolic

Description:
Cardiolipin (CL) is an important component of the inner mitochondrial membrane where it constitutes about 20% of the total lipid composition. It is essential for the optimal function of numerous enzymes that are involved in mitochondrial energy metabolism (Wikipedia). Cardiolipin biosynthesis occurs mainly in the mitochondria, but there also exists an alternative synthesis route for CDP-diacylglycerol that takes place in the endoplasmic reticulum. This second route may supplement this pathway. All membrane-localized enzymes are coloured dark green in the image. First, dihydroxyacetone phosphate (or glycerone phosphate) from glycolysis is used by the cytosolic enzyme glycerol-3-phosphate dehydrogenase [NAD(+)] to synthesize sn-glycerol 3-phosphate. Second, the mitochondrial outer membrane enzyme glycerol-3-phosphate acyltransferase esterifies an acyl-group to the sn-1 position of sn-glycerol 3-phosphate to form 1-acyl-sn-glycerol 3-phosphate (lysophosphatidic acid or LPA). Third, the enzyme 1-acyl-sn-glycerol-3-phosphate acyltransferase converts LPA into phosphatidic acid (PA or 1,2-diacyl-sn-glycerol 3-phosphate) by esterifying an acyl-group to the sn-2 position of the glycerol backbone. PA is then transferred to the inner mitochondrial membrane to continue cardiolipin synthesis. Fourth, magnesium-dependent phosphatidate cytidylyltransferase catalyzes the conversion of PA into CDP-diacylglycerol. Fifth, CDP-diacylglycerol--glycerol-3-phosphate 3-phosphatidyltransferase synthesizes phosphatidylglycerophosphate (PGP). Sixth, phosphatidylglycerophosphatase and protein-tyrosine phosphatase dephosphorylates PGP to form phosphatidylglycerol (PG). Last, cardiolipin synthase catalyzes the synthesis of cardiolipin by transferring a phosphatidyl group from a second CDP-diacylglycerol to PG. It requires a divalent metal cation cofactor.

References:
PMID 3027100, PMID 3755721, PMID 3015943, PMID 1721057, PMID 16682971, PMID 16141072